One subsystem of SRR9221937.asm1 (Gibbons-Lab/2021_microbiome_course_data), a genome-scale metabolic model of an organism or community that the file does not name: 14 reactions and 17 genes.
The model file names no subsystems; reactions are grouped by the subsystem or pathway that their identifiers have in BiGG, VMH, KEGG or MetaCyc, so a group may be only a fragment of its pathway.

- D-Glucose 6-phosphate + NADP+ <=> 6-phospho-D-glucono-1,5-lactone + H+ + NADPH in the cytosol. Glucose 6-phosphate dehydrogenase (EC 1.1.1.363, 1.1.1.49), no gene assigned. Rhea 15841, 15842; KEGG R00835; MetaNetX MNXR99907.
- 6-phospho-D-glucono-1,5-lactone + H2O => 6-Phospho-D-gluconate + H+ in the cytosol. 6-phosphogluconolactonase (EC 3.1.1.31), encoded by k141_54_51. Rhea 12556, 12557; KEGG R02035; MetaNetX MNXR102539.
- 6-Phospho-D-gluconate => 2-Dehydro-3-deoxy-D-gluconate 6-phosphate + H2O in the cytosol. 6-phosphogluconate dehydratase (EC 4.2.1.12), encoded by k141_272_20 or k141_91_4. Rhea 17277, 17278; KEGG R02036; MetaNetX MNXR97898.
- 2-Dehydro-3-deoxy-D-gluconate 6-phosphate => Glyceraldehyde 3-phosphate + Pyruvate in the cytosol. 2-dehydro-3-deoxy-phosphogluconate aldolase (EC 4.1.2.14, 4.1.2.55), encoded by k141_101_16 or k141_254_4. Rhea 17089, 17090; KEGG R05605; MetaNetX MNXR97897.
- Alpha-D-Ribose 5-phosphate + D-Xylulose 5-phosphate <=> Glyceraldehyde 3-phosphate + Sedoheptulose 7-phosphate in the cytosol. Transketolase (EC 2.2.1.1), encoded by k141_19_21 or k141_19_22 or (k141_19_21 and k141_19_22). MetaNetX MNXR104868.
- D-Erythrose 4-phosphate + D-Xylulose 5-phosphate <=> D-Fructose 6-phosphate + Glyceraldehyde 3-phosphate in the cytosol. Transketolase (EC 2.2.1.1), encoded by k141_19_21 or k141_19_22 or (k141_19_21 and k141_19_22). Rhea 27626, 27627; KEGG R01830; MetaNetX MNXR104869.
- ATP + Sedoheptulose 7-phosphate => ADP + H+ + Sedoheptulose 1,7-bisphosphate in the cytosol. Phosphofructokinase (s7p) (EC 2.7.1.11), encoded by k141_273_53 or k141_273_55. Rhea 31443, 31444; KEGG R01843; MetaNetX MNXR102510.
- Sedoheptulose 1,7-bisphosphate <=> Dihydroxyacetone phosphate + D-Erythrose 4-phosphate in the cytosol. Sedoheptulose 1,7-bisphosphate D-glyceraldehyde-3-phosphate-lyase (EC 4.1.2.13), encoded by k141_238_4 or k141_273_52. Rhea 30167, 30168; KEGG R01829; MetaNetX MNXR99461.
- H2O + Sedoheptulose 1,7-bisphosphate => Phosphate + Sedoheptulose 7-phosphate in the cytosol. Sedoheptulose-bisphosphatase (EC 3.1.3.11, 3.1.3.37), encoded by k141_19_11. Rhea 17461, 17462; KEGG R01845; MetaNetX MNXR104279.
- 6-Phospho-D-gluconate + NADP+ => CO2 + NADPH + D-Ribulose 5-phosphate in the cytosol. Phosphogluconate dehydrogenase (EC 1.1.1.351, 1.1.1.44), encoded by k141_63_16. Rhea 10116, 10117; KEGG R01528; MetaNetX MNXR100389.
- D-Ribulose 5-phosphate <=> D-Xylulose 5-phosphate in the cytosol. Ribulose 5-phosphate 3-epimerase (EC 5.1.3.1), encoded by k141_272_11. Rhea 13677, 13678; KEGG R01529; MetaNetX MNXR104083.
- Phosphate + D-Xylulose 5-phosphate => Acetyl phosphate + Glyceraldehyde 3-phosphate + H2O in the cytosol. Phosphoketolase (xylulose-5-phosphate utilizing), encoded by k141_250_13.
- Alpha-D-Ribose 5-phosphate <=> D-Ribulose 5-phosphate in the cytosol. Ribose-5-phosphate isomerase (EC 5.3.1.6), encoded by k141_77_35. MetaNetX MNXR104084.
- D-Glucose 6-phosphate <=> Beta D glucose 6 phosphate in the cytosol. Glucose 6 phosphate isomerase (EC 5.1.3.15, 5.3.1.9), encoded by k141_150_14. MetaNetX MNXR99909.

Subsystem: Pentose phosphate pathway